The Consensus Genome-Scale Metabolic Model of Yeast (hongzhonglu/digital_cell_course): Pentose phosphate pathway
Organism: Saccharomyces cerevisiae S288C
13 reactions and 19 genes.

1. phosphoglucomutase (r_0888), EC 5.4.2.2
   D-glucose 6-phosphate ⇌ D-glucose 1-phosphate  (cytoplasm)
   Genes: PGM2 [YMR105C] or PGM1 [YKL127W]
   Evidence: PMID 18042468, 8119301

2. phosphopentomutase (r_0907), EC 5.4.2.2, 5.4.2.7
   alpha-D-ribose 1-phosphate(2-) ⇌ ribose-5-phosphate  (cytoplasm)
   Genes: PGM1 [YKL127W] or PGM2 [YMR105C] or PRM15 [YMR278W]

3. phosphoribosylpyrophosphate synthetase (r_0916), EC 2.7.6.1
   ATP + ribose-5-phosphate → AMP + H+ + PRPP  (cytoplasm)
   Genes: (PRS1 [YKL181W] and PRS2 [YER099C]) or (PRS1 [YKL181W] and PRS3 [YHL011C]) or (PRS1 [YKL181W] and PRS4 [YBL068W]) or (PRS2 [YER099C] and PRS5 [YOL061W]) or (PRS4 [YBL068W] and PRS5 [YOL061W])
   Evidence: PMID 10212224

4. ribose-5-phosphate isomerase (r_0982), EC 5.3.1.6
   D-ribulose 5-phosphate ⇌ ribose-5-phosphate  (cytoplasm)
   Genes: RKI1 [YOR095C]
   Evidence: PMID 9763699

5. transketolase 1 (r_1049), EC 2.2.1.1
   D-xylulose 5-phosphate + ribose-5-phosphate ⇌ glyceraldehyde 3-phosphate + sedoheptulose 7-phosphate  (cytoplasm)
   Genes: TKL2 [YBR117C] or TKL1 [YPR074C]
   Evidence: PMID 8268320

6. transaldolase (r_1048), EC 2.2.1.2
   glyceraldehyde 3-phosphate + sedoheptulose 7-phosphate ⇌ D-erythrose 4-phosphate + D-fructose 6-phosphate  (cytoplasm)
   Genes: NQM1 [YGR043C] or TAL1 [YLR354C]
   Evidence: PMID 8300619

7. transketolase 2 (r_1050), EC 2.2.1.1
   D-erythrose 4-phosphate + D-xylulose 5-phosphate ⇌ D-fructose 6-phosphate + glyceraldehyde 3-phosphate  (cytoplasm)
   Genes: TKL2 [YBR117C] or TKL1 [YPR074C]

8. D-Gluconate:NADP+ 5-oxidoreductase (r_4384), EC 1.1.1.-, 1.1.1.69
   H+ + NADPH + 5-dehydro-D-gluconate → NADP(+) + D-gluconate  (cytoplasm)
   Note: added after the Biolog update (PR #149); rhea:23936;5-dehydro-D-gluconate_C Source

9. glucose 6-phosphate dehydrogenase (r_0466), EC 1.1.1.49
   D-glucose 6-phosphate + NADP(+) → 6-O-phosphono-D-glucono-1,5-lactone + H+ + NADPH  (cytoplasm)
   Genes: ZWF1 [YNL241C]
   Evidence: PMID 2269430

10. 6-phosphogluconolactonase (r_0091), EC 3.1.1.31
   6-O-phosphono-D-glucono-1,5-lactone + H2O → 6-phospho-D-gluconate + H+  (cytoplasm)
   Genes: SOL4 [YGR248W] or SOL3 [YHR163W]
   Evidence: PMID 14454532

11. phosphogluconate dehydrogenase (r_0889), EC 1.1.1.44
   6-phospho-D-gluconate + NADP(+) → CO2 + D-ribulose 5-phosphate + NADPH  (cytoplasm)
   Genes: GND2 [YGR256W] or GND1 [YHR183W]
   Evidence: PMID 24626

12. ribulose 5-phosphate 3-epimerase (r_0984), EC 5.1.3.1
   D-ribulose 5-phosphate ⇌ D-xylulose 5-phosphate  (cytoplasm)
   Genes: RPE1 [YJL121C]
   Evidence: PMID 9032985

13. 6-phosphogluconate phosphatase (r_4567), EC 3.1.3.-, 3.1.3.2, 3.1.3.29
   6-phospho-D-gluconate + H2O → phosphate + D-gluconate  (cytoplasm)
   Note: metabolites observed in metabolomics data (PR #156) | model.S(610,3928) curated (PR #222)

Genes: SOL4, SOL3, ZWF1, PGM2, PGM1, GND2, GND1, PRM15, PRS1, PRS2, PRS3, PRS4, PRS5, RKI1, RPE1, NQM1, TAL1, TKL2, TKL1